2-Oxocarboxylic acid metabolism - Corynebacterium testudinoris
KEGG pathway cted01210
Organism: Corynebacterium testudinoris (Prokaryotes > Bacteria > Actinomycetota > Corynebacterium)
Genes are placed on KEGG's reference pathway by orthology. The organism may not use every step.
Class: Pathway map

2-Oxocarboxylic acids, also called 2-oxo acids and alpha-keto acids, are the most elementary set of metabolites that includes pyruvate (2-oxopropanoate), 2-oxobutanoate, oxaloacetate (2-oxosuccinate) and 2-oxoglutarate. This diagram illustrates the architecture of chain extension and modification reaction modules for 2-oxocarboxylic acids. The chain extension module RM001 is a tricarboxylic pathway where acetyl-CoA derived carbon is used to extend the chain length by one. The chain modification modules RM002 (including RM032) and RM033, together with a reductive amination step (RC00006 or RC00036), generate basic and branched-chain amino acids, respectively. The modification module RM030 is used in the biosynthesis of glucosinolates, a class of plant secondary metabolites, for conversion to oxime followed by addition of thio-glucose moiety. Furthermore, the chain extension from 2-oxoadipate to 2-oxosuberate is followed by coenzyme B biosynthesis in methonogenic archaea.

## Valine/isoleucine biosynthesis, pyruvate => valine / 2-oxobutanoate => isoleucine (module M00019, complete in this genome)
1. Pyruvate => (S)-2-Acetolactate. (S)-2-Acetolactate + CO2 <=> 2 Pyruvate (R00226, EC 2.2.1.6). Catalysed by acetolactate synthase I/II/III large subunit: ilvB (CTEST_05625); acetolactate synthase I/III small subunit: ilvH (CTEST_05630).
2. (S)-2-Acetolactate <=> 3-Hydroxy-3-methyl-2-oxobutanoic acid (R05071, EC 1.1.1.86). Catalysed by ketol-acid reductoisomerase: ilvC (CTEST_05635).
3. 3-Hydroxy-3-methyl-2-oxobutanoic acid => (R)-2,3-Dihydroxy-3-methylbutanoate. (R)-2,3-Dihydroxy-3-methylbutanoate + NADP+ <=> 3-Hydroxy-3-methyl-2-oxobutanoic acid + NADPH + H+ (R04440, EC 1.1.1.86). Catalysed by ketol-acid reductoisomerase: ilvC.
- Alternative to steps 2-3: (S)-2-Acetolactate => (R)-2,3-Dihydroxy-3-methylbutanoate. (R)-2,3-Dihydroxy-3-methylbutanoate + NADP+ <=> (S)-2-Acetolactate + NADPH + H+ (R04439, EC 1.1.1.86). Catalysed by ketol-acid reductoisomerase: ilvC.
4. (R)-2,3-Dihydroxy-3-methylbutanoate => 3-Methyl-2-oxobutanoic acid. (R)-2,3-Dihydroxy-3-methylbutanoate <=> 3-Methyl-2-oxobutanoic acid + H2O (R04441, EC 4.2.1.9). Catalysed by dihydroxy-acid dehydratase: ilvD (CTEST_05610).
5. 3-Methyl-2-oxobutanoic acid <=> L-Valine. L-Valine + 2-Oxoglutarate <=> 3-Methyl-2-oxobutanoic acid + L-Glutamate (R01214, EC 2.6.1.42). Catalysed by branched-chain amino acid aminotransferase: ilvE (CTEST_09120).
6. New starting compound: 2-Oxobutanoate => (S)-2-Aceto-2-hydroxybutanoate. Pyruvate + 2-Oxobutanoate <=> (S)-2-Aceto-2-hydroxybutanoate + CO2 (R08648, EC 2.2.1.6). Catalysed by acetolactate synthase I/II/III large subunit: ilvB; acetolactate synthase I/III small subunit: ilvH.
7. (S)-2-Aceto-2-hydroxybutanoate <=> (R)-3-Hydroxy-3-methyl-2-oxopentanoate (R05069, EC 1.1.1.86). Catalysed by ketol-acid reductoisomerase: ilvC.
8. (R)-3-Hydroxy-3-methyl-2-oxopentanoate => (R)-2,3-Dihydroxy-3-methylpentanoate. (R)-2,3-Dihydroxy-3-methylpentanoate + NADP+ <=> (R)-3-Hydroxy-3-methyl-2-oxopentanoate + NADPH + H+ (R05068, EC 1.1.1.86). Catalysed by ketol-acid reductoisomerase: ilvC.
9. (R)-2,3-Dihydroxy-3-methylpentanoate => (S)-3-Methyl-2-oxopentanoic acid. (R)-2,3-Dihydroxy-3-methylpentanoate <=> (S)-3-Methyl-2-oxopentanoic acid + H2O (R05070, EC 4.2.1.9). Catalysed by dihydroxy-acid dehydratase: ilvD.
10. (S)-3-Methyl-2-oxopentanoic acid <=> L-Isoleucine. L-Isoleucine + 2-Oxoglutarate <=> (S)-3-Methyl-2-oxopentanoic acid + L-Glutamate (R02199, EC 2.6.1.42). Catalysed by branched-chain amino acid aminotransferase: ilvE.

## Citrate cycle, first carbon oxidation, oxaloacetate => 2-oxoglutarate (module M00010, complete in this genome)
1. Oxaloacetate + Acetyl-CoA => Citrate. Citrate + CoA <=> Acetyl-CoA + H2O + Oxaloacetate (R00351, EC 2.3.3.1, 2.3.3.5). Catalysed by citrate synthase: gltA (CTEST_03550); 2-methylcitrate synthase: prpC2 (CTEST_02785).
2. Citrate => Isocitrate. Citrate <=> cis-Aconitate + H2O (R01325, EC 4.2.1.3). Catalysed by aconitate hydratase A / 2-methylisocitrate dehydratase: acn (CTEST_06930), CTEST_13030. Then: Isocitrate <=> cis-Aconitate + H2O (R01900, EC 4.2.1.3). Catalysed by aconitate hydratase A / 2-methylisocitrate dehydratase: acn, CTEST_13030. Alternatively: Citrate <=> Isocitrate (R01324, EC 4.2.1.3). Catalysed by aconitate hydratase A / 2-methylisocitrate dehydratase: acn, CTEST_13030.
3. Isocitrate => 2-Oxoglutarate. Isocitrate + NADP+ <=> Oxalosuccinate + NADPH + H+ (R01899, EC 1.1.1.42). Catalysed by isocitrate dehydrogenase: icd (CTEST_02655). Then: Oxalosuccinate <=> 2-Oxoglutarate + CO2 (R00268, EC 1.1.1.42). Catalysed by isocitrate dehydrogenase: icd. Alternatively: Isocitrate + NADP+ <=> 2-Oxoglutarate + CO2 + NADPH + H+ (R00267, EC 1.1.1.42). Catalysed by isocitrate dehydrogenase: icd.

## Ornithine biosynthesis, glutamate => ornithine (module M00028, complete in this genome)
1. L-Glutamate => N-Acetyl-L-glutamate. Acetyl-CoA + L-Glutamate <=> CoA + N-Acetyl-L-glutamate (R00259, EC 2.3.1.1). Catalysed by glutamate N-acetyltransferase / amino-acid N-acetyltransferase: argJ (CTEST_06140); N-acetylglutamate synthase: CTEST_11855.
2. N-Acetyl-L-glutamate => N-Acetyl-L-glutamate 5-phosphate. ATP + N-Acetyl-L-glutamate <=> ADP + N-Acetyl-L-glutamate 5-phosphate (R02649, EC 2.7.2.8). Catalysed by acetylglutamate kinase: argB (CTEST_06145).
3. N-Acetyl-L-glutamate 5-phosphate => N-Acetyl-L-glutamate 5-semialdehyde. N-Acetyl-L-glutamate 5-semialdehyde + Orthophosphate + NADP+ <=> N-Acetyl-L-glutamate 5-phosphate + NADPH + H+ (R03443, EC 1.2.1.38). Catalysed by N-acetyl-gamma-glutamyl-phosphate reductase: argC (CTEST_06135).
4. N-Acetyl-L-glutamate 5-semialdehyde => N-Acetylornithine. N-Acetylornithine + 2-Oxoglutarate <=> N-Acetyl-L-glutamate 5-semialdehyde + L-Glutamate (R02283, EC 2.6.1.11). Catalysed by acetylornithine/N-succinyldiaminopimelate aminotransferase: argD (CTEST_06150).
5. N-Acetylornithine => L-Ornithine. N-Acetylornithine + L-Glutamate <=> L-Ornithine + N-Acetyl-L-glutamate (R02282, EC 2.3.1.35). Catalysed by glutamate N-acetyltransferase / amino-acid N-acetyltransferase: argJ.

## Leucine biosynthesis, 2-oxoisovalerate => 2-oxoisocaproate (module M00432, complete in this genome)
1. 3-Methyl-2-oxobutanoic acid + Acetyl-CoA => alpha-Isopropylmalate. alpha-Isopropylmalate + CoA <=> Acetyl-CoA + 3-Methyl-2-oxobutanoic acid + H2O (R01213, EC 2.3.3.13). Catalysed by 2-isopropylmalate synthase: leuA (CTEST_01040).
2. alpha-Isopropylmalate => (2R,3S)-3-Isopropylmalate. alpha-Isopropylmalate <=> 2-Isopropylmaleate + H2O (R03968, EC 4.2.1.33). Catalysed by 3-isopropylmalate/(R)-2-methylmalate dehydratase large subunit: leuC (CTEST_05850); 3-isopropylmalate/(R)-2-methylmalate dehydratase small subunit: leuD (CTEST_05855). Then: (2R,3S)-3-Isopropylmalate <=> 2-Isopropylmaleate + H2O (R04001, EC 4.2.1.33). Catalysed by 3-isopropylmalate/(R)-2-methylmalate dehydratase large subunit: leuC; 3-isopropylmalate/(R)-2-methylmalate dehydratase small subunit: leuD.
3. (2R,3S)-3-Isopropylmalate => 4-Methyl-2-oxopentanoate. (2R,3S)-3-Isopropylmalate + NAD+ <=> (2S)-2-Isopropyl-3-oxosuccinate + NADH + H+ (R04426, EC 1.1.1.85). Catalysed by 3-isopropylmalate dehydrogenase: leuB (CTEST_05740). Then: 4-Methyl-2-oxopentanoate + CO2 <=> (2S)-2-Isopropyl-3-oxosuccinate (R01652). Non-enzymatic.

## Isoleucine biosynthesis, pyruvate => 2-oxobutanoate (module M00535, partly present)
1. Pyruvate => (R)-2-Methylmalate. Reaction R07399. No gene is listed for this step.
2. (R)-2-Methylmalate => 2-Methylmaleate. (R)-2-Methylmalate <=> 2-Methylmaleate + H2O (R03896, EC 4.2.1.35). Catalysed by 3-isopropylmalate/(R)-2-methylmalate dehydratase large subunit: leuC; 3-isopropylmalate/(R)-2-methylmalate dehydratase small subunit: leuD.
3. 2-Methylmaleate => D-erythro-3-Methylmalate. 2-Methylmaleate + H2O <=> D-erythro-3-Methylmalate (R03898, EC 4.2.1.35). Catalysed by 3-isopropylmalate/(R)-2-methylmalate dehydratase large subunit: leuC; 3-isopropylmalate/(R)-2-methylmalate dehydratase small subunit: leuD.
4. D-erythro-3-Methylmalate => 2-Oxobutanoate. 2-Oxobutanoate + CO2 + NADH + H+ <=> D-erythro-3-Methylmalate + NAD+ (R00994, EC 1.1.1.85). Catalysed by 3-isopropylmalate dehydrogenase: leuB.

## Further reactions
- L-Aspartate => 4-Phospho-L-aspartate. ATP + L-Aspartate <=> ADP + 4-Phospho-L-aspartate (R00480, EC 2.7.2.4). Catalysed by aspartate kinase: lysC (CTEST_01060).
- 4-Phospho-L-aspartate => L-Aspartate 4-semialdehyde. L-Aspartate 4-semialdehyde + Orthophosphate + NADP+ <=> 4-Phospho-L-aspartate + NADPH + H+ (R02291, EC 1.2.1.11). Catalysed by aspartate-semialdehyde dehydrogenase: asd (CTEST_01065).
- 2-Oxoglutarate <=> L-Glutamate. L-Alanine + 2-Oxoglutarate <=> Pyruvate + L-Glutamate (R00258, EC 2.6.1.2). Catalysed by alanine-synthesizing transaminase: aspC (CTEST_12220).
- 2-Oxoglutarate => Succinyl-CoA. 2-Oxoglutarate + CoA + NAD+ <=> Succinyl-CoA + CO2 + NADH + H+ (R08549, EC 1.2.1.105). Catalysed by dihydrolipoyl dehydrogenase: lpd (CTEST_01445); multifunctional 2-oxoglutarate metabolism enzyme: odhA (CTEST_04960).
- 2-Oxoadipate => Glutaryl-CoA. 2-Oxoadipate + CoA + NAD+ <=> Glutaryl-CoA + CO2 + NADH + H+ (R01933, EC 1.2.1.-). Catalysed by dihydrolipoyl dehydrogenase: lpd.
- Pyruvate => Acetyl-CoA. Pyruvate + CoA + NAD+ <=> Acetyl-CoA + CO2 + NADH + H+ (R00209, EC 1.2.1.104). Catalysed by pyruvate dehydrogenase E1 component: aceE (CTEST_09360); dihydrolipoyl dehydrogenase: lpd; pyruvate dehydrogenase E2 component (dihydrolipoyllysine-residue acetyltransferase): aceF (CTEST_09140).
- 3-Methyl-2-oxobutanoic acid => 2-Methylpropanoyl-CoA. 3-Methyl-2-oxobutanoic acid + CoA + NAD+ <=> 2-Methylpropanoyl-CoA + CO2 + NADH + H+ (R01210, EC 1.2.1.25). Catalysed by dihydrolipoyl dehydrogenase: lpd.
- 2-Oxobutanoate <=> (S)-2-Aminobutanoate. (S)-2-Aminobutanoate + 2-Oxoglutarate <=> 2-Oxobutanoate + L-Glutamate (R10991, EC 2.6.1.42). Catalysed by branched-chain amino acid aminotransferase: ilvE.
- (S)-3-Methyl-2-oxopentanoic acid => (S)-2-Methylbutanoyl-CoA. (S)-3-Methyl-2-oxopentanoic acid + CoA + NAD+ <=> (S)-2-Methylbutanoyl-CoA + CO2 + NADH + H+ (R03171, EC 1.2.1.25). Catalysed by dihydrolipoyl dehydrogenase: lpd.
- alpha-Isopropylmalate => (2R,3S)-3-Isopropylmalate. (2R,3S)-3-Isopropylmalate <=> alpha-Isopropylmalate (R10170, EC 4.2.1.33). Catalysed by 3-isopropylmalate/(R)-2-methylmalate dehydratase large subunit: leuC; 3-isopropylmalate/(R)-2-methylmalate dehydratase small subunit: leuD.
- (2R,3S)-3-Isopropylmalate => 4-Methyl-2-oxopentanoate. (2R,3S)-3-Isopropylmalate + NAD+ <=> 4-Methyl-2-oxopentanoate + CO2 + NADH + H+ (R10052, EC 1.1.1.85). Catalysed by 3-isopropylmalate dehydrogenase: leuB.
- 4-Methyl-2-oxopentanoate <=> L-Leucine. L-Leucine + 2-Oxoglutarate <=> 4-Methyl-2-oxopentanoate + L-Glutamate (R01090, EC 2.6.1.42). Catalysed by branched-chain amino acid aminotransferase: ilvE.
- 4-Methyl-2-oxopentanoate => 3-Methylbutanoyl-CoA. 4-Methyl-2-oxopentanoate + CoA + NAD+ <=> 3-Methylbutanoyl-CoA + CO2 + NADH + H+ (R01651, EC 1.2.1.25). Catalysed by dihydrolipoyl dehydrogenase: lpd.
- 2-(2'-Methylthio)ethylmalic acid <=> 3-(2'-Methylthio)ethylmalic acid (R08620, EC 4.2.1.170). Catalysed by 3-isopropylmalate/(R)-2-methylmalate dehydratase large subunit: leuC.
- Links 2-Oxo-5-methylthiopentanoic acid and Homomethionine. 2-Oxo-5-methylthiopentanoic acid + L-Amino acid <=> Homomethionine + 2-Oxo acid (R08622, EC 2.6.1.-). Catalysed by branched-chain amino acid aminotransferase: ilvE.
- 2-(3'-Methylthio)propylmalic acid <=> 3-(3'-Methylthio)propylmalic acid (R08624, EC 4.2.1.170). Catalysed by 3-isopropylmalate/(R)-2-methylmalate dehydratase large subunit: leuC.
- Links 2-Oxo-6-methylthiohexanoic acid and Dihomomethionine. 2-Oxo-6-methylthiohexanoic acid + L-Amino acid <=> Dihomomethionine + 2-Oxo acid (R08626, EC 2.6.1.-). Catalysed by branched-chain amino acid aminotransferase: ilvE.
- 2-(4'-Methylthio)butylmalic acid <=> 3-(4'-Methylthio)butylmalic acid (R08628, EC 4.2.1.170). Catalysed by 3-isopropylmalate/(R)-2-methylmalate dehydratase large subunit: leuC.
- 2-(5'-Methylthio)pentylmalic acid <=> 3-(5'-Methylthio)pentylmalic acid (R08634, EC 4.2.1.170). Catalysed by 3-isopropylmalate/(R)-2-methylmalate dehydratase large subunit: leuC.
- 2-(6'-Methylthio)hexylmalic acid <=> 3-(6'-Methylthio)hexylmalic acid (R08641, EC 4.2.1.170). Catalysed by 3-isopropylmalate/(R)-2-methylmalate dehydratase large subunit: leuC.
- 2-(7'-Methylthio)heptylmalic acid <=> 3-(7'-Methylthio)heptylmalic acid (R08645, EC 4.2.1.170). Catalysed by 3-isopropylmalate/(R)-2-methylmalate dehydratase large subunit: leuC.

## Modules complete in this genome
- Valine/isoleucine biosynthesis, pyruvate => valine / 2-oxobutanoate => isoleucine (M00019)
- Ornithine biosynthesis, glutamate => ornithine (M00028)
- Citrate cycle, first carbon oxidation, oxaloacetate => 2-oxoglutarate (M00010)
- Citrate cycle, second carbon oxidation, 2-oxoglutarate => oxaloacetate (M00011)
- Leucine biosynthesis, 2-oxoisovalerate => 2-oxoisocaproate (M00432)
- Pyruvate oxidation, pyruvate => acetyl-CoA (M00307)
